Pathway: Metabolic pathways - Paenibacillus kribbensis (part 6 of 8)
KEGG pathway pkb01100
Organism: Paenibacillus kribbensis (Prokaryotes > Bacteria > Bacilli > Paenibacillus)
Derived from the reference map by orthology, which does not show that the pathway is active here.

## Further reactions
alpha-D-Ribose 1,2-cyclic phosphate 5-phosphate <=> D-Ribose 1,5-bisphosphate. alpha-D-Ribose 1,2-cyclic phosphate 5-phosphate + H2O <=> D-Ribose 1,5-bisphosphate (R10205, EC 3.1.4.55). Catalysed by phosphoribosyl 1,2-cyclic phosphate phosphodiesterase: B4V02_18485.
Pyruvate <=> Acetyl-CoA. Acetyl-CoA + Formate <=> CoA + Pyruvate (R00212, EC 2.3.1.54). Catalysed by formate C-acetyltransferase: B4V02_09890.
Pyruvate <=> (S)-Lactate. (S)-Lactate + NAD+ <=> Pyruvate + NADH + H+ (R00703, EC 1.1.1.27). Catalysed by L-lactate dehydrogenase: B4V02_11805, B4V02_22795.
Pyruvate <=> L-Cysteine. L-Cysteine + H2O <=> Hydrogen sulfide + Pyruvate + Ammonia (R00782, EC 4.4.1.1, 4.4.1.13). Catalysed by cysteine-S-conjugate beta-lyase: B4V02_17620; cystathionine gamma-lyase / homocysteine desulfhydrase: B4V02_14230.
L-Cystine <=> Thiocysteine. L-Cystine + H2O <=> Pyruvate + Ammonia + Thiocysteine (R02408, EC 4.4.1.1, 4.4.1.13). Catalysed by cysteine-S-conjugate beta-lyase: B4V02_17620; cystathionine gamma-lyase / homocysteine desulfhydrase: B4V02_14230.
L-Cysteate <=> 3-Sulfopyruvate. L-Cysteate + 2-Oxoglutarate <=> 3-Sulfopyruvate + L-Glutamate (R02433, EC 2.6.1.1). Catalysed by aspartate aminotransferase: B4V02_12655.
D-Alanine <=> D-Alanyl-D-alanine. ATP + 2 D-Alanine <=> ADP + Orthophosphate + D-Alanyl-D-alanine (R01150, EC 6.3.2.4). Catalysed by D-alanine-D-alanine ligase: B4V02_21420.
Pyruvate <=> Mercaptopyruvate. Mercaptopyruvate + Thioredoxin <=> Hydrogen sulfide + Pyruvate + Thioredoxin disulfide (R03105, EC 2.8.1.2). Catalysed by thiosulfate/3-mercaptopyruvate sulfurtransferase: B4V02_07830.
Pyruvate <=> Acetate. Pyruvate + Ubiquinone + H2O <=> Acetate + Ubiquinol + CO2 (R03145, EC 1.2.5.1). Catalysed by pyruvate dehydrogenase (quinone): B4V02_14570.
3-Sulfinylpyruvate <=> 3-Sulfino-L-alanine. 3-Sulfino-L-alanine + 2-Oxoglutarate <=> 3-Sulfinylpyruvate + L-Glutamate (R02619, EC 2.6.1.1). Catalysed by aspartate aminotransferase: B4V02_12655.
L-Cysteine + [Enzyme]-cysteine <=> [Enzyme]-S-sulfanylcysteine. [Enzyme]-cysteine + L-Cysteine <=> [Enzyme]-S-sulfanylcysteine + L-Alanine (R07460, EC 2.8.1.7). Catalysed by cysteine desulfurase: B4V02_06520, B4V02_08595, B4V02_13715.
Mercaptopyruvate <=> L-Cysteine. L-Cysteine + 2-Oxoglutarate <=> Mercaptopyruvate + Glutamate (R00896, EC 2.6.1.1). Catalysed by aspartate aminotransferase: B4V02_12655.
Phosphoenolpyruvate <=> Pyruvate. Nucleoside triphosphate + Pyruvate <=> NDP + Phosphoenolpyruvate (R02320, EC 2.7.1.40). Catalysed by pyruvate kinase: B4V02_17075, B4V02_23575.
Oxaloacetate <=> L-Aspartate. L-Aspartate + H2O + Oxygen <=> Oxaloacetate + Ammonia + Hydrogen peroxide (R00357, EC 1.4.3.16). Catalysed by L-aspartate oxidase: B4V02_24940.
Glycine <=> N,N-Dimethylglycine. 2 S-Adenosyl-L-methionine + Glycine <=> 2 S-Adenosyl-L-homocysteine + N,N-Dimethylglycine (R10060, EC 2.1.1.156). Catalysed by glycine/sarcosine N-methyltransferase: B4V02_04440.
L-Threonine O-3-phosphate <=> D-1-Aminopropan-2-ol O-phosphate. L-Threonine O-3-phosphate <=> D-1-Aminopropan-2-ol O-phosphate + CO2 (R06530, EC 4.1.1.81). Catalysed by threonine-phosphate decarboxylase: B4V02_18460.
2-Oxoglutarate <=> Succinyl-CoA. 2-Oxoglutarate + CoA + NAD+ <=> Succinyl-CoA + CO2 + NADH + H+ (R08549, EC 1.2.1.105). Catalysed by 2-oxoglutarate dehydrogenase E1 component: B4V02_17905; dihydrolipoyl dehydrogenase: B4V02_10135, B4V02_11520, B4V02_16840; 2-oxoglutarate dehydrogenase E2 component (dihydrolipoamide succinyltransferase): B4V02_17900.
D-Glutamate <=> D-Glutamine. D-Glutamine + H2O <=> D-Glutamate + Ammonia (R01579, EC 3.5.1.2). Catalysed by glutaminase: B4V02_11925; phosphoribosylformylglycinamidine synthase subunit PurQ / glutaminase: B4V02_21235.
5'-Methylthioadenosine <=> 5'-S-Methyl-5'-thioinosine. 5'-Methylthioadenosine + H2O <=> 5'-S-Methyl-5'-thioinosine + Ammonia (R09660, EC 3.5.4.31). Catalysed by 5-methylthioadenosine/S-adenosylhomocysteine deaminase: B4V02_00725, B4V02_10700.
2-Hydroxy-6-oxoocta-2,4,7-trienoate <=> 3-Vinylcatechol. 3-Vinylcatechol + Oxygen <=> 2-Hydroxy-6-oxoocta-2,4,7-trienoate (R05404, EC 1.13.11.2). Catalysed by catechol 2,3-dioxygenase: B4V02_11920.
(S)-3-Hydroxyisobutyrate <=> (S)-Methylmalonate semialdehyde. (S)-3-Hydroxyisobutyrate + NAD+ <=> (S)-Methylmalonate semialdehyde + NADH + H+ (R05066, EC 1.1.1.31). Catalysed by 3-hydroxyisobutyrate dehydrogenase: B4V02_18510.
(S)-Methylmalonate semialdehyde <=> Propanoyl-CoA. (S)-Methylmalonate semialdehyde + CoA + NAD+ <=> Propanoyl-CoA + CO2 + NADH + H+ (R00935, EC 1.2.1.27). Catalysed by malonate-semialdehyde dehydrogenase (acetylating) / methylmalonate-semialdehyde dehydrogenase: B4V02_03405.
(S)-Methylmalonate semialdehyde <=> Methylmalonate. (S)-Methylmalonate semialdehyde + NAD+ + H2O <=> Methylmalonate + NADH + H+ (R03869, EC 1.2.1.3). Catalysed by aldehyde dehydrogenase (NAD+): B4V02_24840.
2-Methylpropanoyl-CoA <=> [Dihydrolipoyllysine-residue (2-methylpropanoyl)transferase] S-(2-methylpropanoyl)dihydrolipoyllysine. 2-Methylpropanoyl-CoA + Enzyme N6-(dihydrolipoyl)lysine <=> CoA + [Dihydrolipoyllysine-residue (2-methylpropanoyl)transferase] S-(2-methylpropanoyl)dihydrolipoyllysine (R02662, EC 2.3.1.168). Catalysed by 2-oxoisovalerate dehydrogenase E2 component (dihydrolipoyl transacylase): B4V02_10150.
2-Phenylacetamide <=> Phenylacetic acid. 2-Phenylacetamide + H2O <=> Phenylacetic acid + Ammonia (R02540, EC 3.5.1.4). Catalysed by amidase: B4V02_12880.
3-Fumarylpyruvate <=> Fumarate + Pyruvate. 3-Fumarylpyruvate + H2O <=> Fumarate + Pyruvate (R01085, EC 3.7.1.20). Catalysed by fumarylpyruvate hydrolase: B4V02_16410.
Mandelonitrile <=> Prunasin. Prunasin + H2O <=> Mandelonitrile + D-Glucose (R02558, EC 3.2.1.21). Catalysed by beta-glucosidase: B4V02_01425, B4V02_12525, B4V02_19570, B4V02_20490, B4V02_23465; beta-glucosidase: B4V02_03940, B4V02_05855.
Prunasin <=> Amygdalin. Prunasin + D-Glucose <=> Amygdalin + H2O (R02985, EC 3.2.1.21). Catalysed by beta-glucosidase: B4V02_01425, B4V02_12525, B4V02_19570, B4V02_20490, B4V02_23465; beta-glucosidase: B4V02_03940, B4V02_05855.
Isoquercitrin <=> Rutin. Rutin + H2O <=> Isoquercitrin + beta-L-Rhamnose (R13063, EC 3.2.1.40). Catalysed by alpha-L-rhamnosidase: B4V02_07560.
Quercetin <=> Isoquercitrin. Isoquercitrin + H2O <=> Quercetin + beta-D-Glucose (R13065, EC 3.2.1.21). Catalysed by beta-glucosidase: B4V02_01425, B4V02_12525, B4V02_19570, B4V02_20490, B4V02_23465; beta-glucosidase: B4V02_03940, B4V02_05855.
Itaconate <=> Itaconyl-CoA. ATP + Itaconate + CoA <=> ADP + Orthophosphate + Itaconyl-CoA (R02404, EC 6.2.1.5). Catalysed by succinyl-CoA synthetase alpha subunit: B4V02_15405; succinyl-CoA synthetase beta subunit: B4V02_15410.
Glycerone phosphate <=> Methylglyoxal. Glycerone phosphate <=> Methylglyoxal + Orthophosphate (R01016, EC 4.2.3.3). Catalysed by methylglyoxal synthase: B4V02_10645.
Glycerone phosphate <=> 2-Deoxy-5-keto-D-gluconic acid 6-phosphate. 2-Deoxy-5-keto-D-gluconic acid 6-phosphate <=> 3-Oxopropanoate + Glycerone phosphate (R05378, EC 4.1.2.29). Catalysed by 6-phospho-5-dehydro-2-deoxy-D-gluconate aldolase: B4V02_03430.
2-Deoxy-5-keto-D-gluconic acid 6-phosphate <=> 2-Deoxy-5-keto-D-gluconic acid. 2-Deoxy-5-keto-D-gluconic acid + ATP <=> 2-Deoxy-5-keto-D-gluconic acid 6-phosphate + ADP (R05661, EC 2.7.1.92). Catalysed by 5-dehydro-2-deoxygluconokinase: B4V02_03415.
D-Ribulose 5-phosphate <=> D-Ribulose. ATP + D-Ribulose <=> ADP + D-Ribulose 5-phosphate (R01526, EC 2.7.1.16). Catalysed by L-ribulokinase: B4V02_16550.
GTP <=> Guanosine 3'-diphosphate 5'-triphosphate. ATP + GTP <=> AMP + Guanosine 3'-diphosphate 5'-triphosphate (R00429, EC 2.7.6.5). Catalysed by GTP diphosphokinase / guanosine-3',5'-bis(diphosphate) 3'-diphosphatase: B4V02_06260; GTP pyrophosphokinase: B4V02_05045, B4V02_16230, B4V02_22335.
Guanosine 3'-diphosphate 5'-triphosphate <=> Guanosine 3',5'-bis(diphosphate). Guanosine 3'-diphosphate 5'-triphosphate + H2O <=> Guanosine 3',5'-bis(diphosphate) + Orthophosphate (R03409, EC 3.6.1.11, 3.6.1.40). Catalysed by exopolyphosphatase / guanosine-5'-triphosphate,3'-diphosphate pyrophosphatase: B4V02_04900.
Guanosine 3',5'-bis(diphosphate) <=> GDP. Guanosine 3',5'-bis(diphosphate) + H2O <=> GDP + Diphosphate (R00336, EC 3.1.7.2). Catalysed by GTP diphosphokinase / guanosine-3',5'-bis(diphosphate) 3'-diphosphatase: B4V02_06260.
GDP <=> GTP. GTP + Pyruvate <=> GDP + Phosphoenolpyruvate (R00430, EC 2.7.1.40). Catalysed by pyruvate kinase: B4V02_17075, B4V02_23575.
Guanine <=> GMP. GMP + Diphosphate <=> Guanine + 5-Phospho-alpha-D-ribose 1-diphosphate (R01229, EC 2.4.2.22, 2.4.2.8). Catalysed by hypoxanthine phosphoribosyltransferase: B4V02_24950; xanthine phosphoribosyltransferase: B4V02_00310, B4V02_16185.
Xanthine <=> Xanthosine 5'-phosphate. Xanthosine 5'-phosphate + Diphosphate <=> Xanthine + 5-Phospho-alpha-D-ribose 1-diphosphate (R02142, EC 2.4.2.22, 2.4.2.8). Catalysed by hypoxanthine phosphoribosyltransferase: B4V02_24950; xanthine phosphoribosyltransferase: B4V02_00310, B4V02_16185.
Xanthosine 5'-phosphate <=> Xanthosine. Xanthosine 5'-phosphate + H2O <=> Xanthosine + Orthophosphate (R02719, EC 3.1.3.5). Catalysed by 5'-nucleotidase: B4V02_17205; 5'-nucleotidase / UDP-sugar diphosphatase: B4V02_19510.
Xanthosine <=> Xanthine. Xanthosine + Orthophosphate <=> Xanthine + alpha-D-Ribose 1-phosphate (R02297, EC 2.4.2.1). Catalysed by purine-nucleoside phosphorylase: B4V02_10200, B4V02_12415; purine-nucleoside phosphorylase: B4V02_03660; purine/pyrimidine-nucleoside phosphorylase: B4V02_18515.
dGTP <=> dGMP. dGTP + H2O <=> dGMP + Diphosphate (R01855, EC 3.6.1.-). Catalysed by XTP/dITP diphosphohydrolase: B4V02_05535.
dGTP <=> Deoxyguanosine. dGTP + H2O <=> Deoxyguanosine + Triphosphate (R01856, EC 3.1.5.1). Catalysed by dGTPase: B4V02_19360.
Deoxyguanosine <=> dGMP. ATP + Deoxyguanosine <=> ADP + dGMP (R01967, EC 2.7.1.113). Catalysed by deoxyguanosine kinase: B4V02_20645.
Deoxyguanosine <=> dGMP. dGMP + H2O <=> Deoxyguanosine + Orthophosphate (R01968, EC 3.1.3.5). Catalysed by 5'-nucleotidase: B4V02_17205; 5'-nucleotidase / UDP-sugar diphosphatase: B4V02_19510.
Deoxyguanosine <=> Guanine. Deoxyguanosine + Orthophosphate <=> Guanine + 2-Deoxy-D-ribose 1-phosphate (R01969, EC 2.4.2.1). Catalysed by purine-nucleoside phosphorylase: B4V02_10200, B4V02_12415; purine-nucleoside phosphorylase: B4V02_03660.
GTP <=> dGTP. GTP + Formate <=> dGTP + CO2 + H2O (R11633, EC 1.1.98.6). Catalysed by ribonucleoside-triphosphate reductase (formate): B4V02_01415.
Dihydrofolate <=> Folate. Dihydrofolate + NAD+ <=> Folate + NADH + H+ (R02235, EC 1.5.1.3). Catalysed by dihydrofolate reductase: B4V02_11530.
Folate <=> Tetrahydrofolate. Tetrahydrofolate + 2 NAD+ <=> Folate + 2 NADH + 2 H+ (R00937, EC 1.5.1.3). Catalysed by dihydrofolate reductase: B4V02_11530.
Tetrahydrofolate <=> 10-Formyltetrahydrofolate. 10-Formyltetrahydrofolate + H2O <=> Formate + Tetrahydrofolate (R00944, EC 3.5.1.10). Catalysed by formyltetrahydrofolate deformylase: B4V02_18525.
Folinic acid <=> 5,10-Methenyltetrahydrofolate. ATP + Folinic acid + H+ <=> ADP + Orthophosphate + 5,10-Methenyltetrahydrofolate (R02301, EC 6.3.3.2). Catalysed by 5-formyltetrahydrofolate cyclo-ligase: B4V02_19005.
Tetrahydrofolate <=> 10-Formyltetrahydrofolate. L-Methionyl-tRNA + 10-Formyltetrahydrofolate <=> Tetrahydrofolate + N-Formylmethionyl-tRNA (R03940, EC 2.1.2.9). Catalysed by methionyl-tRNA formyltransferase: B4V02_09650.
Tetrahydrofolate <=> 5,10-Methenyltetrahydrofolate. 5'-Phosphoribosylglycinamide + 5,10-Methenyltetrahydrofolate + H2O <=> 5'-Phosphoribosyl-N-formylglycinamide + Tetrahydrofolate (R04326, EC 2.1.2.2). Catalysed by phosphoribosylglycinamide formyltransferase 1: B4V02_21210.
Folate <=> Tetrahydrofolate. Tetrahydrofolate + 2 NADP+ <=> Folate + 2 NADPH + 2 H+ (R00940, EC 1.5.1.3). Catalysed by dihydrofolate reductase: B4V02_11530.
Dihydrofolate <=> Folate. Dihydrofolate + NADP+ <=> Folate + NADPH + H+ (R02236, EC 1.5.1.3). Catalysed by dihydrofolate reductase: B4V02_11530.
L-Methionine <=> Methanethiol. O-Acetyl-L-homoserine + Methanethiol <=> L-Methionine + Acetate (R00651, EC 2.5.1.49). Catalysed by O-acetylhomoserine (thiol)-lyase: B4V02_22510.
Thiosulfate <=> Sulfite. Thiosulfate + Cyanide ion <=> Sulfite + Thiocyanate (R01931, EC 2.8.1.1). Catalysed by thiosulfate/3-mercaptopyruvate sulfurtransferase: B4V02_07830.
Adenosine <=> Adenine. Adenosine + Orthophosphate <=> Adenine + alpha-D-Ribose 1-phosphate (R01561, EC 2.4.2.1). Catalysed by purine-nucleoside phosphorylase: B4V02_10200, B4V02_12415; purine-nucleoside phosphorylase: B4V02_03660; purine-nucleoside/S-methyl-5'-thioadenosine phosphorylase / adenosine deaminase: B4V02_08785; purine/pyrimidine-nucleoside phosphorylase: B4V02_18515.
AMP <=> Adenine. AMP + Diphosphate <=> Adenine + 5-Phospho-alpha-D-ribose 1-diphosphate (R00190, EC 2.4.2.7). Catalysed by adenine phosphoribosyltransferase: B4V02_06245.
3',5'-Cyclic AMP <=> AMP. 3',5'-Cyclic AMP + H2O <=> AMP (R00191, EC 3.1.4.53). Catalysed by 3',5'-cyclic-AMP phosphodiesterase: B4V02_24150.
dATP <=> dADP. dATP + Pyruvate <=> dADP + Phosphoenolpyruvate (R01138, EC 2.7.1.40). Catalysed by pyruvate kinase: B4V02_17075, B4V02_23575.
dADP <=> dAMP. ATP + dAMP <=> ADP + dADP (R01547, EC 2.7.4.3). Catalysed by adenylate kinase: B4V02_02980.
dAMP <=> Deoxyadenosine. dAMP + H2O <=> Deoxyadenosine + Orthophosphate (R02088, EC 3.1.3.5). Catalysed by 5'-nucleotidase: B4V02_17205; 5'-nucleotidase / UDP-sugar diphosphatase: B4V02_19510.
Deoxyadenosine <=> Adenine. Deoxyadenosine + Orthophosphate <=> Adenine + 2-Deoxy-D-ribose 1-phosphate (R02557, EC 2.4.2.1). Catalysed by purine-nucleoside phosphorylase: B4V02_10200, B4V02_12415; purine-nucleoside phosphorylase: B4V02_03660.
dAMP <=> Deoxyadenosine. ATP + Deoxyadenosine <=> ADP + dAMP (R02089, EC 2.7.1.76). Catalysed by deoxyadenosine/deoxycytidine kinase: B4V02_20640.
ATP <=> dATP. ATP + Formate <=> dATP + CO2 + H2O (R11634, EC 1.1.98.6). Catalysed by ribonucleoside-triphosphate reductase (formate): B4V02_01415.
Methanesulfonic acid <=> Sulfite. Methanesulfonic acid + Reduced FMN + Oxygen <=> FMN + Sulfite + H2O + Formaldehyde (R10206, EC 1.14.14.34, 1.14.14.5). Catalysed by FMN reductase: B4V02_14440.
L-Methionine <=> L-Methionine S-oxide. L-Methionine + Thioredoxin disulfide + H2O <=> L-Methionine S-oxide + Thioredoxin (R02025, EC 1.8.4.14). Catalysed by L-methionine (R)-S-oxide reductase: B4V02_21720.
Cob(I)yrinate a,c diamide <=> Adenosyl cobyrinate a,c diamide. Cob(I)yrinate a,c diamide + ATP <=> Adenosyl cobyrinate a,c diamide + Triphosphate (R05220, EC 2.5.1.17). Catalysed by cob(I)alamin adenosyltransferase: B4V02_17665.
1-(5'-Phosphoribosyl)-5-amino-4-imidazolecarboxamide <=> 5-Amino-4-imidazolecarboxyamide. 1-(5'-Phosphoribosyl)-5-amino-4-imidazolecarboxamide + Diphosphate <=> 5-Amino-4-imidazolecarboxyamide + 5-Phospho-alpha-D-ribose 1-diphosphate (R04378, EC 2.4.2.7). Catalysed by adenine phosphoribosyltransferase: B4V02_06245.
Hypoxanthine <=> Adenine. Adenine + H2O <=> Hypoxanthine + Ammonia (R01244, EC 3.5.4.2). Catalysed by adenine deaminase: B4V02_01365, B4V02_15830.
Hypoxanthine <=> Deoxyinosine. Deoxyinosine + Orthophosphate <=> Hypoxanthine + 2-Deoxy-D-ribose 1-phosphate (R02748, EC 2.4.2.1). Catalysed by purine-nucleoside phosphorylase: B4V02_10200, B4V02_12415; purine-nucleoside phosphorylase: B4V02_03660.
IMP <=> Hypoxanthine. IMP + Diphosphate <=> Hypoxanthine + 5-Phospho-alpha-D-ribose 1-diphosphate (R01132, EC 2.4.2.8). Catalysed by hypoxanthine phosphoribosyltransferase: B4V02_24950.
Dimethylallyl diphosphate <=> tRNA containing 6-isopentenyladenosine. Dimethylallyl diphosphate + tRNA adenine <=> Diphosphate + tRNA containing 6-isopentenyladenosine (R01122, EC 2.5.1.75). Catalysed by tRNA dimethylallyltransferase: B4V02_11180.
3-Methyl-2-oxobutanoic acid <=> [Dihydrolipoyllysine-residue (2-methylpropanoyl)transferase] S-(2-methylpropanoyl)dihydrolipoyllysine. 3-Methyl-2-oxobutanoic acid + Enzyme N6-(lipoyl)lysine <=> [Dihydrolipoyllysine-residue (2-methylpropanoyl)transferase] S-(2-methylpropanoyl)dihydrolipoyllysine + CO2 (R01701, EC 1.2.4.4). Catalysed by 2-oxoisovalerate dehydrogenase E1 component subunit alpha: B4V02_10140; 2-oxoisovalerate dehydrogenase E1 component subunit beta: B4V02_10145.
2-Oxobutanoate <=> Propanoyl-CoA. 2 Oxidized ferredoxin + 2-Oxobutanoate + CoA <=> 2 Reduced ferredoxin + Propanoyl-CoA + CO2 + 2 H+ (R01199, EC 1.2.7.1). Catalysed by pyruvate ferredoxin oxidoreductase alpha subunit: B4V02_10260; pyruvate ferredoxin oxidoreductase gamma subunit: B4V02_10255.
2-Oxobutanoate <=> Propanoyl-CoA. 2-Oxobutanoate + CoA <=> Propanoyl-CoA + Formate (R06987, EC 2.3.1.54). Catalysed by formate C-acetyltransferase: B4V02_09890.
2-Oxobutanoate <=> 2-(alpha-Hydroxypropyl)thiamine diphosphate. 2-Oxobutanoate + Thiamin diphosphate <=> 2-(alpha-Hydroxypropyl)thiamine diphosphate + CO2 (R10996, EC 1.2.4.4). Catalysed by 2-oxoisovalerate dehydrogenase E1 component subunit alpha: B4V02_10140; 2-oxoisovalerate dehydrogenase E1 component subunit beta: B4V02_10145.
2-(alpha-Hydroxypropyl)thiamine diphosphate <=> Enzyme N6-(S-propyldihydrolipoyl)lysine. 2-(alpha-Hydroxypropyl)thiamine diphosphate + Enzyme N6-(lipoyl)lysine <=> Enzyme N6-(S-propyldihydrolipoyl)lysine + Thiamin diphosphate (R10997, EC 1.2.4.4). Catalysed by 2-oxoisovalerate dehydrogenase E1 component subunit alpha: B4V02_10140; 2-oxoisovalerate dehydrogenase E1 component subunit beta: B4V02_10145.
(S)-3-Methyl-2-oxopentanoic acid <=> [Dihydrolipoyllysine-residue (2-methylpropanoyl)transferase] S-(2-methylbutanoyl)dihydrolipoyllysine. (S)-3-Methyl-2-oxopentanoic acid + Enzyme N6-(lipoyl)lysine <=> [Dihydrolipoyllysine-residue (2-methylpropanoyl)transferase] S-(2-methylbutanoyl)dihydrolipoyllysine + CO2 (R04225, EC 1.2.4.4). Catalysed by 2-oxoisovalerate dehydrogenase E1 component subunit alpha: B4V02_10140; 2-oxoisovalerate dehydrogenase E1 component subunit beta: B4V02_10145.
(S)-2-Methylbutanoyl-CoA <=> [Dihydrolipoyllysine-residue (2-methylpropanoyl)transferase] S-(2-methylbutanoyl)dihydrolipoyllysine. (S)-2-Methylbutanoyl-CoA + Enzyme N6-(dihydrolipoyl)lysine <=> CoA + [Dihydrolipoyllysine-residue (2-methylpropanoyl)transferase] S-(2-methylbutanoyl)dihydrolipoyllysine (R03174, EC 2.3.1.168). Catalysed by 2-oxoisovalerate dehydrogenase E2 component (dihydrolipoyl transacylase): B4V02_10150.
alpha-D-Glucose <=> D-Fructose (R00878, EC 5.3.1.5). Catalysed by xylose isomerase: B4V02_04035.
D-Fructose <=> D-Fructose 6-phosphate. ATP + D-Fructose <=> ADP + D-Fructose 6-phosphate (R00760, EC 2.7.1.4). Catalysed by fructokinase: B4V02_17645.
D-Fructose 1-phosphate <=> Glycerone phosphate. D-Fructose 1-phosphate <=> Glycerone phosphate + D-Glyceraldehyde (R02568, EC 4.1.2.13). Catalysed by fructose-bisphosphate aldolase, class II: B4V02_24565.
D-Fructose 1-phosphate <=> D-Fructose 1,6-bisphosphate. ATP + D-Fructose 1-phosphate <=> ADP + D-Fructose 1,6-bisphosphate (R13203, EC 2.7.1.56). Catalysed by 1-phosphofructokinase: B4V02_16775.
D-Mannose <=> D-Mannose 6-phosphate. Protein N(pi)-phospho-L-histidine + D-Mannose <=> Protein histidine + D-Mannose 6-phosphate (R02630, EC 2.7.1.191). Catalysed by mannose PTS system EIIA component: B4V02_22105; mannose PTS system EIIAB component: B4V02_22100; mannose PTS system EIIC component: B4V02_22095; mannose PTS system EIID component: B4V02_22090; mannose PTS system EIIBCA component: B4V02_00075.
D-Fructose <=> D-Fructose 1-phosphate. Protein N(pi)-phospho-L-histidine + D-Fructose <=> Protein histidine + D-Fructose 1-phosphate (R03232, EC 2.7.1.202). Catalysed by fructose PTS system EIIA component: B4V02_24080; fructose PTS system EIIB component: B4V02_24075; fructose PTS system EIIBC or EIIC component: B4V02_16770, B4V02_24070.
alpha-D-Glucose <=> beta-D-Glucose (R01602, EC 5.1.3.3). Catalysed by aldose 1-epimerase: B4V02_04680, B4V02_11880.
beta-D-Glucose <=> beta-D-Glucose 6-phosphate. ATP + beta-D-Glucose <=> ADP + beta-D-Glucose 6-phosphate (R01600, EC 2.7.1.2). Catalysed by glucokinase: B4V02_12535, B4V02_23275, B4V02_24355.
alpha-D-Glucose <=> Dextrin. Dextrin + H2O <=> D-Glucose + Dextrin (R01791, EC 3.2.1.10). Catalysed by oligo-1,6-glucosidase: B4V02_12595, B4V02_22850.
alpha-D-Glucose 6-phosphate <=> alpha-D-Glucose. Protein N(pi)-phospho-L-histidine + D-Glucose <=> Protein histidine + alpha-D-Glucose 6-phosphate (R02738, EC 2.7.1.199). Catalysed by sugar PTS system EIIA component: B4V02_24680; glucose PTS system EIICBA or EIICB component: B4V02_06675, B4V02_09435.
CTP <=> CMP. CTP + H2O <=> CMP + Diphosphate (R00515, EC 3.6.1.-). Catalysed by nucleoside triphosphate pyrophosphatase: B4V02_05990.
CMP <=> Cytidine. CMP + H2O <=> Cytidine + Orthophosphate (R00511, EC 3.1.3.5). Catalysed by 5'-nucleotidase: B4V02_17205; 5'-nucleotidase / UDP-sugar diphosphatase: B4V02_19510.
Cytidine <=> Uridine. Cytidine + H2O <=> Uridine + Ammonia (R01878, EC 3.5.4.5). Catalysed by cytidine deaminase: B4V02_03645.
Cytidine <=> Cytosine. Cytidine + Orthophosphate <=> Cytosine + alpha-D-Ribose 1-phosphate (R02296, EC 2.4.2.2). Catalysed by pyrimidine-nucleoside phosphorylase: deoA; purine/pyrimidine-nucleoside phosphorylase: B4V02_18515.
CMP <=> Cytidine. ATP + Cytidine <=> ADP + CMP (R00513, EC 2.7.1.48). Catalysed by uridine kinase: B4V02_23860.
CMP <=> Cytidine. UTP + Cytidine <=> UDP + CMP (R00516). Catalysed by uridine kinase: B4V02_23860.
CMP <=> Cytidine. GTP + Cytidine <=> GDP + CMP (R00517, EC 2.7.1.48). Catalysed by uridine kinase: B4V02_23860.
CMP <=> Cytidine. dATP + Cytidine <=> dADP + CMP (R01548). Catalysed by uridine kinase: B4V02_23860.
CMP <=> Cytidine. dGTP + Cytidine <=> dGDP + CMP (R02091). Catalysed by uridine kinase: B4V02_23860.
CMP <=> Cytidine. dCTP + Cytidine <=> dCDP + CMP (R02371). Catalysed by uridine kinase: B4V02_23860.
CMP <=> Cytidine. dUTP + Cytidine <=> dUDP + CMP (R02372). Catalysed by uridine kinase: B4V02_23860.
CDP <=> CMP. ATP + CMP <=> ADP + CDP (R00512, EC 2.7.4.25). Catalysed by CMP/dCMP kinase: B4V02_10385.
dUDP <=> dUMP. ATP + dUMP <=> ADP + dUDP (R02098, EC 2.7.4.9). Catalysed by dTMP kinase: B4V02_25150.
dUMP <=> dCMP. dCMP + H2O <=> dUMP + Ammonia (R01663, EC 3.5.4.12). Catalysed by dCMP deaminase: B4V02_08240.
dUTP <=> UTP. UTP + Formate <=> dUTP + CO2 + H2O (R11635, EC 1.1.98.6). Catalysed by ribonucleoside-triphosphate reductase (formate): B4V02_01415.
CTP <=> dCTP. CTP + Formate <=> dCTP + CO2 + H2O (R11636, EC 1.1.98.6). Catalysed by ribonucleoside-triphosphate reductase (formate): B4V02_01415.
L-Serine <=> Dehydroalanine. L-Serine <=> Dehydroalanine + H2O (R00590, EC 4.3.1.17). Catalysed by L-serine dehydratase: B4V02_00445, B4V02_00450, B4V02_23050, B4V02_23055.
L-Serine <=> 5,10-Methylenetetrahydromethanopterin. L-Serine + 5,6,7,8-Tetrahydromethanopterin <=> 5,10-Methylenetetrahydromethanopterin + Glycine + H2O (R09099, EC 2.1.2.1). Catalysed by glycine hydroxymethyltransferase: B4V02_01960.
Uroporphyrinogen I <=> Coproporphyrinogen I. Uroporphyrinogen I <=> Coproporphyrinogen I + 4 CO2 (R04972, EC 4.1.1.37). Catalysed by uroporphyrinogen decarboxylase: B4V02_16435.
Heme <=> Heme O. Heme + H2O + trans,trans-Farnesyl diphosphate <=> Heme O + Diphosphate (R07411, EC 2.5.1.141). Catalysed by heme o synthase: B4V02_04705.
Heme O <=> Heme A. Heme O + H2O + 2 Acceptor <=> Heme A + 2 Reduced acceptor (R07412, EC 1.17.99.9). Catalysed by heme a synthase: B4V02_04785.
Hydroxyproline <=> L-1-Pyrroline-3-hydroxy-5-carboxylate. Hydroxyproline + NAD+ <=> L-1-Pyrroline-3-hydroxy-5-carboxylate + NADH + H+ (R03291, EC 1.5.1.2). Catalysed by pyrroline-5-carboxylate reductase: B4V02_08075, B4V02_10815.
Hydroxyproline <=> L-1-Pyrroline-3-hydroxy-5-carboxylate. Hydroxyproline + NADP+ <=> L-1-Pyrroline-3-hydroxy-5-carboxylate + NADPH + H+ (R03293, EC 1.5.1.2). Catalysed by pyrroline-5-carboxylate reductase: B4V02_08075, B4V02_10815.
L-Proline <=> D-Proline (R01255, EC 5.1.1.4). Catalysed by proline racemase: B4V02_20195.
alpha-D-Ribose 1-phosphate <=> D-Ribose 5-phosphate (R01057, EC 5.4.2.2, 5.4.2.7). Catalysed by phosphoglucomutase: B4V02_02080; phosphopentomutase: B4V02_03655.
UMP <=> UTP. UTP + H2O <=> UMP + Diphosphate (R00662, EC 3.6.1.-). Catalysed by nucleoside triphosphate pyrophosphatase: B4V02_05990.
UMP <=> Uridine. UMP + H2O <=> Uridine + Orthophosphate (R00963, EC 3.1.3.5). Catalysed by 5'-nucleotidase: B4V02_17205; 5'-nucleotidase / UDP-sugar diphosphatase: B4V02_19510.
UMP <=> Uracil. UMP + Diphosphate <=> Uracil + 5-Phospho-alpha-D-ribose 1-diphosphate (R00966, EC 2.4.2.9). Catalysed by uracil phosphoribosyltransferase: B4V02_01965; pyrimidine operon attenuation protein / uracil phosphoribosyltransferase: B4V02_08840.
UMP <=> Uridine. UTP + Uridine <=> UDP + UMP (R00967). Catalysed by uridine kinase: B4V02_23860.
UMP <=> Uridine. GTP + Uridine <=> GDP + UMP (R00968, EC 2.7.1.48). Catalysed by uridine kinase: B4V02_23860.
UMP <=> Uridine. ITP + Uridine <=> IDP + UMP (R00970). Catalysed by uridine kinase: B4V02_23860.
UMP <=> Uridine. dGTP + Uridine <=> dGDP + UMP (R01880). Catalysed by uridine kinase: B4V02_23860.
UMP <=> Uridine. dTTP + Uridine <=> dTDP + UMP (R02097). Catalysed by uridine kinase: B4V02_23860.
UMP <=> Uridine. dCTP + Uridine <=> dCDP + UMP (R02327). Catalysed by uridine kinase: B4V02_23860.
UMP <=> Uridine. dUTP + Uridine <=> dUDP + UMP (R02332). Catalysed by uridine kinase: B4V02_23860.
Thiamin diphosphate <=> Thiamin monophosphate. Thiamin diphosphate + H2O <=> Thiamin monophosphate + Orthophosphate (R00615, EC 3.6.1.-). Catalysed by ribosome biogenesis GTPase / thiamine phosphate phosphatase: B4V02_09675, B4V02_14850.
Thiamin diphosphate <=> Thiamin triphosphate. Thiamin diphosphate + ADP <=> Thiamin triphosphate + AMP (R11319, EC 2.7.4.3). Catalysed by adenylate kinase: B4V02_02980.
Inositol 1-phosphate <=> myo-Inositol. Inositol 1-phosphate + H2O <=> myo-Inositol + Orthophosphate (R01185, EC 3.1.3.25). Catalysed by myo-inositol-1(or 4)-monophosphatase: B4V02_21410.
myo-Inositol <=> 2,4,6/3,5-Pentahydroxycyclohexanone. myo-Inositol + NAD+ <=> 2,4,6/3,5-Pentahydroxycyclohexanone + NADH + H+ (R01183, EC 1.1.1.18). Catalysed by myo-inositol 2-dehydrogenase / D-chiro-inositol 1-dehydrogenase: B4V02_03375, B4V02_09215.
2,4,6/3,5-Pentahydroxycyclohexanone <=> 3D-3,5/4-Trihydroxycyclohexane-1,2-dione. 2,4,6/3,5-Pentahydroxycyclohexanone <=> 3D-3,5/4-Trihydroxycyclohexane-1,2-dione + H2O (R02782, EC 4.2.1.44). Catalysed by inosose dehydratase: B4V02_03365.
3D-3,5/4-Trihydroxycyclohexane-1,2-dione <=> 5-Deoxy-D-glucuronate. 3D-3,5/4-Trihydroxycyclohexane-1,2-dione + H2O <=> 5-Deoxy-D-glucuronate (R08603, EC 3.7.1.22). Catalysed by 3D-(3,5/4)-trihydroxycyclohexane-1,2-dione acylhydrolase (decyclizing): B4V02_03420.
5-Deoxy-D-glucuronate <=> 2-Deoxy-5-keto-D-gluconic acid (R08503, EC 5.3.1.30). Catalysed by 5-deoxy-glucuronate isomerase: B4V02_03410.
Links Menaquinol and Menaquinone. 2 Menaquinol + Oxygen + n H+ <=> 2 Menaquinone + 2 H2O + n H+ (R09492, EC 7.1.1.5). Catalysed by cytochrome aa3-600 menaquinol oxidase subunit I: B4V02_03955.
Menaquinone <=> Menaquinol. Menaquinone + H+ + NADH <=> Menaquinol + NAD+ (R02964, EC 1.6.5.2). Catalysed by NAD(P)H dehydrogenase (quinone): B4V02_07130, B4V02_15660, B4V02_21735; NAD(P)H dehydrogenase (quinone): B4V02_04005; NAD(P)H dehydrogenase (quinone): B4V02_00095.
2-Polyprenyl-6-methoxy-1,4-benzoquinone <=> 2-Polyprenyl-3-methyl-6-methoxy-1,4-benzoquinone. 2-Polyprenyl-6-methoxy-1,4-benzoquinone + S-Adenosyl-L-methionine <=> 2-Polyprenyl-3-methyl-6-methoxy-1,4-benzoquinone + S-Adenosyl-L-homocysteine (R08774). Catalysed by demethylmenaquinone methyltransferase / 2-methoxy-6-polyprenyl-1,4-benzoquinol methylase: B4V02_10480.
Links Ubiquinol and Ubiquinone. 2 Ubiquinol + Oxygen + 4 H+ <=> 2 Ubiquinone + 2 H2O + 4 H+ (R11325, EC 7.1.1.7). Catalysed by cytochrome bd ubiquinol oxidase subunit I: B4V02_03860, B4V02_04095; cytochrome bd ubiquinol oxidase subunit II: B4V02_03865, B4V02_04100.
Links Ubiquinol and Ubiquinone. 2 Ubiquinol + Oxygen + 8 H+ <=> 2 Ubiquinone + 2 H2O + 8 H+ (R11335, EC 7.1.1.3). Catalysed by cytochrome o ubiquinol oxidase subunit II: B4V02_03950.
Carboxynorspermidine <=> Norspermidine. Carboxynorspermidine <=> Norspermidine + CO2 (R09082, EC 4.1.1.96). Catalysed by carboxynorspermidine decarboxylase: B4V02_16670.
L-Homocysteine <=> Hydrogen sulfide. L-Homocysteine + H2O <=> Hydrogen sulfide + Ammonia + 2-Oxobutanoate (R01283, EC 4.4.1.2). Catalysed by cystathionine gamma-lyase / homocysteine desulfhydrase: B4V02_14230.
